Transport of unknown mechanism in an organism or community that the file does not name
Subsystem of SRR9274816.asm1 (Gibbons-Lab/2021_microbiome_course_data), a genome-scale metabolic model of an organism or community that the file does not name. It holds 3 reactions and 1 gene.
The model file names no subsystems; reactions are grouped by the subsystem or pathway that their identifiers have in BiGG, VMH, KEGG or MetaCyc, so a group may be only a fragment of its pathway.

1. Acetamide transport, extracellular
   Acetamide [extracellular space] => Acetamide [cytosol]

2. Release of biotin across the basolatral membrane
   Biotin [cytosol] <=> Biotin [extracellular space]
   Genes: k141_49_82

3. IBTOLt
   Isobutanol [cytosol] => Isobutanol [extracellular space]